One subsystem of 2015_04_24_model (marichards/methanococcus), a genome-scale metabolic model of an organism or community that the file does not name: 3 reactions and 3 genes.
The model file names no subsystems; reactions are grouped by the subsystem or pathway that their identifiers have in BiGG, VMH, KEGG or MetaCyc, so a group may be only a fragment of its pathway.

- ATP + NH3 + Undecaprenyl-diphospho-N-acetylmuramoyl-N-acetylglucosamine-L-alanyl-gamma-D-glutamyl-L-lysyl-D-alanyl-D-alanine → H + Phosphate + ADP + Undecaprenyl-diphospho-N-acetylmuramoyl-N-acetylglucosamine-L-alanyl-D-isoglutaminyl-L-lysyl-D-alanyl-D-alanine in the cytosol. Undecaprenyl-diphospho-N-acetylmuramoyl-(N-acetylglucosamine)- (EC 6.3.1.2), encoded by mmp1206.
- Undecaprenylphosphate + UDP-N-acetylmuramoyl-L-alanyl-D-glutamyl-6-carboxy-L-lysyl-D-alanyl-_D-alanine → UMP + Undecaprenyl-diphospho-N-acetylmuramoyl-L-alanyl-D-glutamyl-meso-2-6-diaminopimeloyl-D-alanyl-D-alanine in the cytosol. UDPMurAc(oyl-L-Ala-D-gamma-Glu-L-Lys-D-Ala-D-Ala):undecaprenyl- (EC 2.7.8.13), encoded by mmp1423.
- UDP-N-acetylglucosamine + Undecaprenyl-diphospho-N-acetylmuramoyl-L-alanyl-D-glutamyl-meso-2-6-diaminopimeloyl-D-alanyl-D-alanine → UDP + Undecaprenyl-diphospho-N-acetylmuramoyl-N-acetylglucosamine-L-ala-D-glu-meso-2-6-diaminopimeloyl-D-ala-D-ala in the cytosol. UDP-N-acetylglucosamine-N-acetylmuramyl-(pentapeptide)pyrophosphoryl-undecaprenol N-acetylglucosamine transferase (EC 2.4.1.227), encoded by mmp0403.

Subsystem: Peptidoglycan biosynthesis